A KEGG organism pathway
Organism: Achromobacter sp. JD417 (Prokaryotes > Bacteria > Betaproteobacteria > Achromobacter)
Derived from the reference map by orthology, which does not show that the pathway is active here.
Only part of this genome's gene assignments is listed here.

Reaction sequence 1 (genes listed for only part of it):
Step 1: 5-Phospho-alpha-D-ribose 1-diphosphate + L-Glutamine => 5-Phosphoribosylamine. 5-Phosphoribosylamine + Diphosphate + L-Glutamate <=> L-Glutamine + 5-Phospho-alpha-D-ribose 1-diphosphate + H2O (R01072, EC 2.4.2.14). Catalysed by amidophosphoribosyltransferase: purF (LN047_11385).
Step 2: 5-Phosphoribosylamine => 5'-Phosphoribosylglycinamide. ATP + 5-Phosphoribosylamine + Glycine <=> ADP + Orthophosphate + 5'-Phosphoribosylglycinamide (R04144, EC 6.3.4.13). Catalysed by phosphoribosylamine---glycine ligase: purD (LN047_08705).
Step 3: 5'-Phosphoribosylglycinamide => 5'-Phosphoribosyl-N-formylglycinamide. 10-Formyltetrahydrofolate + 5'-Phosphoribosylglycinamide <=> Tetrahydrofolate + 5'-Phosphoribosyl-N-formylglycinamide (R04325, EC 2.1.2.2). Catalysed by phosphoribosylglycinamide formyltransferase 1: purN (LN047_16615).
Step 4: 5'-Phosphoribosyl-N-formylglycinamide => 2-(Formamido)-N1-(5'-phosphoribosyl)acetamidine. ATP + 5'-Phosphoribosyl-N-formylglycinamide + L-Glutamine + H2O <=> ADP + Orthophosphate + 2-(Formamido)-N1-(5'-phosphoribosyl)acetamidine + L-Glutamate (R04463, EC 6.3.5.3). Catalysed by phosphoribosylformylglycinamidine synthase: purL (LN047_16015).
Step 5: 2-(Formamido)-N1-(5'-phosphoribosyl)acetamidine => Aminoimidazole ribotide. ATP + 2-(Formamido)-N1-(5'-phosphoribosyl)acetamidine <=> ADP + Orthophosphate + Aminoimidazole ribotide (R04208, EC 6.3.3.1). Catalysed by phosphoribosylformylglycinamidine cyclo-ligase: purM (LN047_04660).
Step 6: Aminoimidazole ribotide => 5-Carboxyamino-1-(5-phospho-D-ribosyl)imidazole. Reaction R07404.
Step 7: 5-Carboxyamino-1-(5-phospho-D-ribosyl)imidazole <=> 1-(5-Phospho-D-ribosyl)-5-amino-4-imidazolecarboxylate (R07405, EC 5.4.99.18). Catalysed by 5-(carboxyamino)imidazole ribonucleotide mutase: purE (LN047_21700).
Step 8: 1-(5-Phospho-D-ribosyl)-5-amino-4-imidazolecarboxylate <=> 1-(5'-Phosphoribosyl)-5-amino-4-(N-succinocarboxamide)-imidazole. Reaction R04591.
Step 9: 1-(5'-Phosphoribosyl)-5-amino-4-(N-succinocarboxamide)-imidazole <=> 1-(5'-Phosphoribosyl)-5-amino-4-imidazolecarboxamide. 1-(5'-Phosphoribosyl)-5-amino-4-(N-succinocarboxamide)-imidazole <=> Fumarate + 1-(5'-Phosphoribosyl)-5-amino-4-imidazolecarboxamide (R04559, EC 4.3.2.2). Catalysed by adenylosuccinate lyase: purB (LN047_08145).
Step 10: 1-(5'-Phosphoribosyl)-5-amino-4-imidazolecarboxamide => 1-(5'-Phosphoribosyl)-5-formamido-4-imidazolecarboxamide. 10-Formyltetrahydrofolate + 1-(5'-Phosphoribosyl)-5-amino-4-imidazolecarboxamide <=> Tetrahydrofolate + 1-(5'-Phosphoribosyl)-5-formamido-4-imidazolecarboxamide (R04560, EC 2.1.2.3). Catalysed by phosphoribosylaminoimidazolecarboxamide formyltransferase / IMP cyclohydrolase: purH (LN047_05055).
Step 11: 1-(5'-Phosphoribosyl)-5-formamido-4-imidazolecarboxamide <=> IMP. IMP + H2O <=> 1-(5'-Phosphoribosyl)-5-formamido-4-imidazolecarboxamide (R01127, EC 3.5.4.10). Catalysed by phosphoribosylaminoimidazolecarboxamide formyltransferase / IMP cyclohydrolase: purH.

Reaction sequence 2:
Step 1: IMP => N6-(1,2-Dicarboxyethyl)-AMP. GTP + IMP + L-Aspartate <=> GDP + Orthophosphate + N6-(1,2-Dicarboxyethyl)-AMP (R01135, EC 6.3.4.4). Catalysed by adenylosuccinate synthase: LN047_09045.
Step 2: N6-(1,2-Dicarboxyethyl)-AMP => AMP. N6-(1,2-Dicarboxyethyl)-AMP <=> Fumarate + AMP (R01083, EC 4.3.2.2). Catalysed by adenylosuccinate lyase: purB.
Step 3: AMP <=> ADP. ATP + AMP <=> 2 ADP (R00127, EC 2.7.4.3). Catalysed by adenylate kinase: adk (LN047_16890).
Step 4: ADP <=> ATP. ATP + NDP <=> ADP + Nucleoside triphosphate (R00331, EC 2.7.4.6). Catalysed by nucleoside-diphosphate kinase: ndk (LN047_08975).

Reaction sequence 3 (genes listed for only part of it):
Step 1: IMP => Xanthosine 5'-phosphate. IMP + NAD+ + H2O <=> Xanthosine 5'-phosphate + NADH + H+ (R01130, EC 1.1.1.205). Catalysed by IMP dehydrogenase: guaB (LN047_15700).
Step 2: Xanthosine 5'-phosphate => GMP. Reaction R01230 or R01231.
Step 3: GMP <=> GDP. ATP + GMP <=> ADP + GDP (R00332, EC 2.7.4.8). Catalysed by guanylate kinase: gmk (LN047_12890).
Step 4: GDP <=> GTP. ATP + GDP <=> ADP + GTP (R00330, EC 2.7.4.6). Catalysed by nucleoside-diphosphate kinase: ndk.

Further reactions:
* IMP => Inosine. IMP + H2O <=> Inosine + Orthophosphate (R01126, EC 3.1.3.5). Catalysed by 5'/3'-nucleotidase: surE (LN047_12685).
* AMP => Adenosine. AMP + H2O <=> Adenosine + Orthophosphate (R00183, EC 3.1.3.5). Catalysed by 5'/3'-nucleotidase: surE.
* Hypoxanthine => Xanthine. Hypoxanthine + NAD+ + H2O <=> Xanthine + NADH + H+ (R01768, EC 1.17.1.4). Catalysed by xanthine dehydrogenase YagT iron-sulfur-binding subunit: paoA (LN047_23215).
* Xanthine => Urate. Xanthine + NAD+ + H2O <=> Urate + NADH + H+ (R02103, EC 1.17.1.4). Catalysed by xanthine dehydrogenase YagT iron-sulfur-binding subunit: paoA.
* (S)-Allantoin <=> Allantoate. (S)-Allantoin + H2O <=> Allantoate (R02425, EC 3.5.2.5). Catalysed by allantoinase: puuE (LN047_06965).
* GMP => Guanosine. GMP + H2O <=> Guanosine + Orthophosphate (R01227, EC 3.1.3.5). Catalysed by 5'/3'-nucleotidase: surE.
* dAMP <=> dADP. ATP + dAMP <=> ADP + dADP (R01547, EC 2.7.4.3). Catalysed by adenylate kinase: adk.
* dADP <=> dATP. ATP + dADP <=> ADP + dATP (R01137, EC 2.7.4.6). Catalysed by nucleoside-diphosphate kinase: ndk.
* dAMP <=> Deoxyadenosine. dAMP + H2O <=> Deoxyadenosine + Orthophosphate (R02088, EC 3.1.3.5). Catalysed by 5'/3'-nucleotidase: surE.
* Xanthosine 5'-phosphate => Xanthosine. Xanthosine 5'-phosphate + H2O <=> Xanthosine + Orthophosphate (R02719, EC 3.1.3.5). Catalysed by 5'/3'-nucleotidase: surE.
* P1,P4-Bis(5'-adenosyl)tetraphosphate => ADP. P1,P4-Bis(5'-adenosyl)tetraphosphate + H2O <=> 2 ADP (R00125, EC 3.6.1.41). Catalysed by bis(5'-nucleosyl)-tetraphosphatase (symmetrical): LN047_02840.
* dGDP <=> dGTP. ATP + dGDP <=> ADP + dGTP (R01857, EC 2.7.4.6). Catalysed by nucleoside-diphosphate kinase: ndk.
* dGTP => dGMP. dGTP + H2O <=> dGMP + Diphosphate (R01855, EC 3.6.1.-). Catalysed by XTP/dITP diphosphohydrolase: rdgB (LN047_12945).
* dGMP <=> Deoxyguanosine. dGMP + H2O <=> Deoxyguanosine + Orthophosphate (R01968, EC 3.1.3.5). Catalysed by 5'/3'-nucleotidase: surE.
* dGMP <=> dGDP. ATP + dGMP <=> ADP + dGDP (R02090, EC 2.7.4.8). Catalysed by guanylate kinase: gmk.
* N6-Succino-2-amino-2'-deoxyadenylate => dZMP. N6-Succino-2-amino-2'-deoxyadenylate <=> dZMP + Fumarate (R12851, EC 4.3.2.2). Catalysed by adenylosuccinate lyase: purB.
* dZMP => dZDP. dZMP + ATP <=> dZDP + ADP (R12852, EC 2.7.4.8). Catalysed by guanylate kinase: gmk.
* dZDP => dZTP. dZDP + ATP <=> dZTP + ADP (R12853, EC 2.7.4.6). Catalysed by nucleoside-diphosphate kinase: ndk.
* dGTP => Deoxyguanosine. dGTP + H2O <=> Deoxyguanosine + Triphosphate (R01856, EC 3.1.5.1). Catalysed by dGTPase: LN047_27985.
* Guanosine 3'-diphosphate 5'-triphosphate <=> Guanosine 3',5'-bis(diphosphate). Guanosine 3'-diphosphate 5'-triphosphate + H2O <=> Guanosine 3',5'-bis(diphosphate) + Orthophosphate (R03409, EC 3.6.1.11, 3.6.1.40). Catalysed by exopolyphosphatase / guanosine-5'-triphosphate,3'-diphosphate pyrophosphatase: ppx (LN047_21345).
* IDP <=> ITP. ATP + IDP <=> ADP + ITP (R00722, EC 2.7.4.6). Catalysed by nucleoside-diphosphate kinase: ndk.
* ITP => IMP. ITP + H2O <=> IMP + Diphosphate (R00720, EC 3.6.1.66). Catalysed by XTP/dITP diphosphohydrolase: rdgB.
* alpha-D-Ribose 1-phosphate <=> D-Ribose 5-phosphate (R01057, EC 5.4.2.2). Catalysed by phosphomannomutase / phosphoglucomutase: LN047_24445.
* XTP => Xanthosine 5'-phosphate. XTP + H2O <=> Xanthosine 5'-phosphate + Diphosphate (R02720, EC 3.6.1.66). Catalysed by XTP/dITP diphosphohydrolase: rdgB.
* dIDP <=> dITP. ATP + dIDP <=> ADP + dITP (R03530, EC 2.7.4.6). Catalysed by nucleoside-diphosphate kinase: ndk.
* dITP => 2'-Deoxyinosine 5'-phosphate. dITP + H2O <=> 2'-Deoxyinosine 5'-phosphate + Diphosphate (R03531, EC 3.6.1.66). Catalysed by XTP/dITP diphosphohydrolase: rdgB.
* 3'-AMP => Adenosine. 3'-AMP + H2O <=> Adenosine + Orthophosphate (R01562, EC 3.1.3.6). Catalysed by 5'/3'-nucleotidase: surE.
* Guanosine 3'-phosphate => Guanosine. Guanosine 3'-phosphate + H2O <=> Guanosine + Orthophosphate (R02148, EC 3.1.3.6). Catalysed by 5'/3'-nucleotidase: surE.
* Sulfate => Adenylyl sulfate. ATP + Sulfate <=> Diphosphate + Adenylyl sulfate (R00529, EC 2.7.7.4). Catalysed by sulfate adenylyltransferase subunit 2: cysD (LN047_07410).

The pathway described above: Purine metabolism - Achromobacter sp. JD417
KEGG pathway achj00230
Class: Metabolism > Nucleotide metabolism

Modules complete in this genome:
* De novo purine biosynthesis, PRPP + glutamine => IMP (M00048)
* Adenine ribonucleotide biosynthesis, IMP => ADP,ATP (M00049)
